A KEGG organism pathway
Organism: Pseudomonas sp. HS6 (Prokaryotes > Bacteria > other Gammaproteobacteria > Pseudomonas)
The steps and any description are KEGG's general ones. This genome's genes are matched to them by orthology.

Reactions
  Cholesterol => Cholest-4-en-3-one. Cholesterol + Oxygen <=> Cholest-4-en-3-one + Hydrogen peroxide (R01459, EC 1.1.3.6). Catalysed by cholesterol oxidase: JJN09_20715.
  Androstenedione => Androsta-1,4-diene-3,17-dione. Androstenedione + Acceptor <=> Androsta-1,4-diene-3,17-dione + Reduced acceptor (R09884, EC 1.3.99.4). Catalysed by 3-oxosteroid 1-dehydrogenase: JJN09_05480.
  Androsta-1,4-diene-3,17-dione => 9alpha-Hydroxyandrosta-1,4-diene-3,17-dione. Androsta-1,4-diene-3,17-dione + 2 Reduced ferredoxin + 2 H+ + Oxygen <=> 9alpha-Hydroxyandrosta-1,4-diene-3,17-dione + 2 Oxidized ferredoxin + H2O (R09860, EC 1.14.15.30). Catalysed by 3-ketosteroid 9alpha-monooxygenase subunit A: JJN09_05450; 3-ketosteroid 9alpha-monooxygenase subunit B: JJN09_05500.
  3-Hydroxy-9,10-secoandrosta-1,3,5(10)-triene-9,17-dione => 3,4-Dihydroxy-9,10-secoandrosta-1,3,5(10)-triene-9,17-dione. 3-Hydroxy-9,10-secoandrosta-1,3,5(10)-triene-9,17-dione + Reduced FMN + Oxygen <=> 3,4-Dihydroxy-9,10-secoandrosta-1,3,5(10)-triene-9,17-dione + FMN + H2O (R09819, EC 1.14.14.12). Catalysed by 3-hydroxy-9,10-secoandrosta-1,3,5(10)-triene-9,17-dione monooxygenase: JJN09_05520; 3-hydroxy-9,10-secoandrosta-1,3,5(10)-triene-9,17-dione monooxygenase reductase component: JJN09_07450.
  3,4-Dihydroxy-9,10-secoandrosta-1,3,5(10)-triene-9,17-dione => 3-Hydroxy-5,9,17-trioxo-4,5:9,10-disecoandrosta-1(10),2-dien-4-oate. 3,4-Dihydroxy-9,10-secoandrosta-1,3,5(10)-triene-9,17-dione + Oxygen <=> 3-Hydroxy-5,9,17-trioxo-4,5:9,10-disecoandrosta-1(10),2-dien-4-oate (R04597, EC 1.13.11.25). Catalysed by 3,4-dihydroxy-9,10-secoandrosta-1,3,5(10)-triene-9,17-dione 4,5-dioxygenase: JJN09_05530.
  3-Hydroxy-5,9,17-trioxo-4,5:9,10-disecoandrosta-1(10),2-dien-4-oate => 3-[(3aS,4S,7aS)-7a-Methyl-1,5-dioxo-octahydro-1H-inden-4-yl]propanoate. 3-Hydroxy-5,9,17-trioxo-4,5:9,10-disecoandrosta-1(10),2-dien-4-oate + H2O <=> 3-[(3aS,4S,7aS)-7a-Methyl-1,5-dioxo-octahydro-1H-inden-4-yl]propanoate + (2Z,4Z)-2-Hydroxyhexa-2,4-dienoate (R09883, EC 3.7.1.17). Catalysed by 4,5:9,10-diseco-3-hydroxy-5,9,17-trioxoandrosta-1(10),2-diene-4-oate hydrolase: JJN09_05420.
  3-[(3aS,4S,7aS)-7a-Methyl-1,5-dioxo-octahydro-1H-inden-4-yl]propanoate => 3-[(3aS,4S,7aS)-7a-Methyl-1,5-dioxo-octahydro-1H-inden-4-yl]propanoyl-CoA. ATP + 3-[(3aS,4S,7aS)-7a-Methyl-1,5-dioxo-octahydro-1H-inden-4-yl]propanoate + CoA <=> AMP + Diphosphate + 3-[(3aS,4S,7aS)-7a-Methyl-1,5-dioxo-octahydro-1H-inden-4-yl]propanoyl-CoA (R10769, EC 6.2.1.41). Catalysed by HIP---CoA ligase: JJN09_05490.
  3-[(3aS,4S,7aS)-7a-Methyl-1,5-dioxo-octahydro-1H-inden-4-yl]propanoyl-CoA <=> 3-[(3aS,4S,5R,7aS)-5-Hydroxy-7a-methyl-1-oxooctahydro-1H-inden-4-yl]propanoyl-CoA (R13475, EC 1.1.-.-). Catalysed by hydroxylacyl dehydrogenase: JJN09_05390.
  3-[(3aS,4S,5R,7aS)-5-Hydroxy-7a-methyl-1-oxooctahydro-1H-inden-4-yl]propanoyl-CoA => (2E)-3-[(3aS,4S,5R,7aS)-5-Hydroxy-7a-methyl-1-oxooctahydro-1H-inden-4-yl]prop-2-enoyl-CoA. 3-[(3aS,4S,5R,7aS)-5-Hydroxy-7a-methyl-1-oxooctahydro-1H-inden-4-yl]propanoyl-CoA + Acceptor <=> (2E)-3-[(3aS,4S,5R,7aS)-5-Hydroxy-7a-methyl-1-oxooctahydro-1H-inden-4-yl]prop-2-enoyl-CoA + Reduced acceptor (R13476, EC 1.3.99.-). Catalysed by 5OH-HIP-CoA dehydrogenase: JJN09_05380; 5OH-HIP-CoA dehydrogenase: JJN09_05385.
  (2E)-3-[(3aS,4S,5R,7aS)-5-Hydroxy-7a-methyl-1-oxooctahydro-1H-inden-4-yl]prop-2-enoyl-CoA => 3-[(3aS,4S,5R,7aS)-5-Hydroxy-7a-methyl-1-oxooctahydro-1H-inden-4-yl]-3-hydroxypropanoyl-CoA. (2E)-3-[(3aS,4S,5R,7aS)-5-Hydroxy-7a-methyl-1-oxooctahydro-1H-inden-4-yl]prop-2-enoyl-CoA + H2O <=> 3-[(3aS,4S,5R,7aS)-5-Hydroxy-7a-methyl-1-oxooctahydro-1H-inden-4-yl]-3-hydroxypropanoyl-CoA (R13477, EC 4.2.1.-). Catalysed by enoyl-CoA hydratase: JJN09_05395.
  3-[(3aS,4S,5R,7aS)-5-Hydroxy-7a-methyl-1-oxooctahydro-1H-inden-4-yl]-3-hydroxypropanoyl-CoA <=> 3-[(3aS,4S,5R,7aS)-5-Hydroxy-7a-methyl-1-oxooctahydro-1H-inden-4-yl]-3-oxopropanoyl-CoA (R13478). Catalysed by 3-hydroxyl acyl-CoA dehydrogenase: JJN09_05575.
  3-[(3aS,4S,5R,7aS)-5-Hydroxy-7a-methyl-1-oxooctahydro-1H-inden-4-yl]-3-oxopropanoyl-CoA => Acetyl-CoA + (3aS,4S,5R,7aS)-5-Hydroxy-7a-methyl-1-oxooctahydro-1H-indene-4-carboxyl-CoA. 3-[(3aS,4S,5R,7aS)-5-Hydroxy-7a-methyl-1-oxooctahydro-1H-inden-4-yl]-3-oxopropanoyl-CoA + CoA <=> (3aS,4S,5R,7aS)-5-Hydroxy-7a-methyl-1-oxooctahydro-1H-indene-4-carboxyl-CoA + Acetyl-CoA (R13479, EC 2.3.1.16). Catalysed by acetyl-CoA acyltransferase: JJN09_05400, JJN09_05570, fadA (JJN09_10810), JJN09_17505.
  (3aS,4S,5R,7aS)-5-Hydroxy-7a-methyl-1-oxooctahydro-1H-indene-4-carboxyl-CoA <=> (7aS)-7a-Methyl-1,5-dioxo-2,3,5,6,7,7a-hexahydro-1H-indene-4-carboxyl-CoA (R13480). Catalysed by hydroxylacyl dehydrogenase: JJN09_05390; acyl-CoA dehydrogenase: JJN09_05550.
  (7aS)-7a-Methyl-1,5-dioxo-2,3,5,6,7,7a-hexahydro-1H-indene-4-carboxyl-CoA => (3R)-2-(2-carboxyethyl)-3-methyl-6-oxocyclohex-1-ene-1-carboxyl-CoA. (7aS)-7a-Methyl-1,5-dioxo-2,3,5,6,7,7a-hexahydro-1H-indene-4-carboxyl-CoA + H2O <=> (3R)-2-(2-carboxyethyl)-3-methyl-6-oxocyclohex-1-ene-1-carboxyl-CoA (R13481, EC 4.1.-.-). Catalysed by HIEC-CoA hydrolase: JJN09_05555.
  (3R)-2-(2-carboxyethyl)-3-methyl-6-oxocyclohex-1-ene-1-carboxyl-CoA => 9-Carboxy-6-methyl-3,7-dioxononanoyl-CoA. (3R)-2-(2-carboxyethyl)-3-methyl-6-oxocyclohex-1-ene-1-carboxyl-CoA + H2O <=> 9-Carboxy-6-methyl-3,7-dioxononanoyl-CoA (R13482, EC 4.1.-.-). Catalysed by COCHEA-CoA hydrolase beta subunit: JJN09_05540.
  9-Carboxy-6-methyl-3,7-dioxononanoyl-CoA => Acetyl-CoA + 7-Carboxy-4-methyl-5-oxoheptanoyl-CoA. 9-Carboxy-6-methyl-3,7-dioxononanoyl-CoA + CoA <=> 7-Carboxy-4-methyl-5-oxoheptanoyl-CoA + Acetyl-CoA (R13483, EC 2.3.1.16). Catalysed by acetyl-CoA acyltransferase: JJN09_05400, JJN09_05570, fadA, JJN09_17505.
  7-Carboxy-4-methyl-5-oxoheptanoyl-CoA => (2E)-7-Carboxy-4-methyl-5-oxohept-2-enoyl-CoA. 7-Carboxy-4-methyl-5-oxoheptanoyl-CoA + Acceptor <=> (2E)-7-Carboxy-4-methyl-5-oxohept-2-enoyl-CoA + Reduced acceptor (R13484, EC 1.3.99.-). Catalysed by acyl-CoA dehydrogenase: JJN09_05560; acyl-CoA dehydrogenase: JJN09_05565.
  (2E)-7-Carboxy-4-methyl-5-oxohept-2-enoyl-CoA => 7-Carboxy-3-hydroxy-4-methyl-5-oxoheptanoyl-CoA. (2E)-7-Carboxy-4-methyl-5-oxohept-2-enoyl-CoA + H2O <=> 7-Carboxy-3-hydroxy-4-methyl-5-oxoheptanoyl-CoA (R13485, EC 4.2.1.-). Catalysed by enoyl-CoA hydratase: JJN09_05545.
  (25R)-3-Oxocholest-4-en-26-oyl-CoA <=> (25S)-3-Oxocholest-4-en-26-oyl-CoA (R13462, EC 5.1.99.4). Catalysed by alpha-methylacyl-CoA racemase: JJN09_16735.
  Testosterone => Androstenedione. Testosterone + NAD+ <=> Androstenedione + NADH + H+ (R01836, EC 1.1.1.51). Catalysed by 3(or 17)beta-hydroxysteroid dehydrogenase: JJN09_05505.
  Testosterone => Androstenedione. Testosterone + NADP+ <=> Androstenedione + NADPH + H+ (R01838, EC 1.1.1.51). Catalysed by 3(or 17)beta-hydroxysteroid dehydrogenase: JJN09_05505.
  2-Hydroxy-cis-hex-2,4-dienoate => 4-Hydroxy-2-oxohexanoic acid. 2-Hydroxy-cis-hex-2,4-dienoate + H2O <=> 4-Hydroxy-2-oxohexanoic acid (R05864, EC 4.2.1.132). Catalysed by 2-oxopent-4-enoate/cis-2-oxohex-4-enoate hydratase: JJN09_05425.
  4-Hydroxy-2-oxohexanoic acid => Pyruvate + Propanal. Propanal + Pyruvate <=> 4-Hydroxy-2-oxohexanoic acid (R05298, EC 4.1.3.43). Catalysed by 4-hydroxy-2-oxovalerate/4-hydroxy-2-oxohexanoate aldolase: dmpG (JJN09_05435).
  Propanal <=> Propanoyl-CoA. Propanal + NAD+ + CoA <=> Propanoyl-CoA + NADH + H+ (R09097, EC 1.2.1.87). Catalysed by acetaldehyde/propanal dehydrogenase: JJN09_05430.
  Epiandrosterone => 5alpha-Androstane-3,17-dione. Epiandrosterone + NAD+ <=> 5alpha-Androstane-3,17-dione + NADH + H+ (R09956, EC 1.1.1.51). Catalysed by 3(or 17)beta-hydroxysteroid dehydrogenase: JJN09_05505.
  5alpha-Androstane-3,17-dione => Androstenedione. 5alpha-Androstane-3,17-dione + Acceptor <=> Androstenedione + Reduced acceptor (R01834, EC 1.3.99.5). Catalysed by 3-oxo-5alpha-steroid 4-dehydrogenase: JJN09_05510.
  Dehydroepiandrosterone => 5-Androstene-3,17-dione. Dehydroepiandrosterone + NAD+ <=> 5-Androstene-3,17-dione + NADH + H+ (R09957, EC 1.1.1.51). Catalysed by 3(or 17)beta-hydroxysteroid dehydrogenase: JJN09_05505.
  5-Androstene-3,17-dione <=> Androstenedione (R09955, EC 5.3.3.1). Catalysed by steroid Delta-isomerase: JJN09_05405.
  3,24-Dioxocholest-4-en-26-oyl-CoA => Propanoyl-CoA + 3-Oxochol-4-en-24-oyl-CoA. 3,24-Dioxocholest-4-en-26-oyl-CoA + CoA <=> 3-Oxochol-4-en-24-oyl-CoA + Propanoyl-CoA (R13467, EC 2.3.1.16). Catalysed by acetyl-CoA acyltransferase: JJN09_05400, JJN09_05570, fadA, JJN09_17505.
  3,22-Dioxochol-4-en-24-oyl-CoA => Acetyl-CoA + 3-Oxopregnene-20-carboxyl-CoA. 3,22-Dioxochol-4-en-24-oyl-CoA + CoA <=> 3-Oxopregnene-20-carboxyl-CoA + Acetyl-CoA (R13471, EC 2.3.1.16). Catalysed by acetyl-CoA acyltransferase: JJN09_05400, JJN09_05570, fadA, JJN09_17505.

Other genes on the map
  JJN09_05535: CoA transferase subunit

This pathway is Steroid degradation - Pseudomonas sp. HS6.
KEGG pathway pshs00984
Class: Metabolism > Xenobiotics biodegradation and metabolism
